One subsystem of AGORA2 Oscillibacter sp KLE 1745, a genome-scale metabolic model of Oscillibacter sp KLE 1745, version 2.01: 10 reactions and 10 genes.
Reactions are grouped by the subsystem they have in other AGORA2 strains.

1. ATP phosphoribosyltransferase, EC 2.4.2.17
   ATP + 5-Phospho-alpha-D-ribose 1-diphosphate => Diphosphate + 1-(5-Phosphoribosyl)-ATP  (cytoplasm)
   Genes: HMPREF1546_RS05510 or (HMPREF1546_RS05510 and unknown gene)

2. phosphoribosyl-ATP pyrophosphatase, EC 3.6.1.31
   H2O + 1-(5-Phosphoribosyl)-ATP => H+ + Diphosphate + 1-(5-Phosphoribosyl)-AMP  (cytoplasm)
   Genes: HMPREF1546_RS05465 and HMPREF1546_RS05465

3. phosphoribosyl-AMP cyclohydrolase, EC 3.5.4.19
   H2O + 1-(5-Phosphoribosyl)-AMP => 1-(5-Phosphoribosyl)-5-[(5-phosphoribosylamino)methylideneamino]imidazole-4-carboxamide  (cytoplasm)
   Genes: HMPREF1546_RS05465 and HMPREF1546_RS05465

4. 1-(5-phosphoribosyl)-5-[(5-phosphoribosylamino)methylideneamino)imidazole-4-carboxamide isomerase, EC 5.3.1.16
   1-(5-Phosphoribosyl)-5-[(5-phosphoribosylamino)methylideneamino]imidazole-4-carboxamide <=> 5-[(5-phospho-1-deoxyribulos-1-ylamino)methylideneamino]-1-(5-phosphoribosyl)imidazole-4-carboxamide  (cytoplasm)
   Genes: HMPREF1546_RS05475

5. Imidazole-glycerol-3-phosphate synthase, EC 2.4.2.-
   L-glutamine + 5-[(5-phospho-1-deoxyribulos-1-ylamino)methylideneamino]-1-(5-phosphoribosyl)imidazole-4-carboxamide => 5-Amino-1-(5-Phospho-D-ribosyl)imidazole-4-carboxamide + D-erythro-1-(Imidazol-4-yl)glycerol 3-phosphate + L-glutamate + H+  (cytoplasm)
   Genes: HMPREF1546_RS05470 and HMPREF1546_RS05490

6. imidazoleglycerol-phosphate dehydratase, EC 4.2.1.19
   D-erythro-1-(Imidazol-4-yl)glycerol 3-phosphate => H2O + 3-(Imidazol-4-yl)-2-oxopropyl phosphate  (cytoplasm)
   Genes: HMPREF1546_RS05495

7. Histidinol-phosphate aminotransferase (EC 2.6.1.9)
   2-Oxoglutarate + L-Histidinol phosphate <=> L-glutamate + 3-(Imidazol-4-yl)-2-oxopropyl phosphate  (cytoplasm)
   Genes: unknown gene and HMPREF1546_RS05500

8. histidinol-phosphatase, EC 3.1.3.15
   H2O + L-Histidinol phosphate => L-Histidinol + phosphate  (cytoplasm)
   Genes: HMPREF1546_RS05460 or HMPREF1546_RS03390

9. L-histidinol:NAD+ oxidoreductase
   L-Histidinol + NAD+ <=> H+ + L-Histidinal + NADH  (cytoplasm)
   Genes: HMPREF1546_RS05505

10. L-histidinal:NAD+ oxidoreductase
   H2O + L-Histidinal + NAD+ => 2 H+ + L-histidine + NADH  (cytoplasm)
   Genes: HMPREF1546_RS05505

Subsystem: Histidine metabolism